m2GEM (ssbio/Alveolar-Macrophage): Retinol metabolism
Organism: Homo sapiens
56 reactions and 86 genes.

1. retinol: NADP+ oxidoreductase, EC 1.1.1.300
   NADP+ + retinol => H+ + NADPH + retinal  (endoplasmic reticulum)
   Genes: RDH11 or DHRS9 or RDH8 or RDH10 or RDH12 or DHRS3

2. retinal:NAD+ oxidoreductase, EC 1.2.1.36
   H2O + NAD+ + retinal => 2 H+ + NADH + retinoate  (endoplasmic reticulum)
   Genes: ALDH1A2 or ALDH1A1

3. MAR06658, EC 1.14.14.1
   H+ + NADPH + O2 + retinoate => 18-hydroxy-all-trans-retinoate + H2O + NADP+  (endoplasmic reticulum)
   Genes: CYP3A43 or CYP2D6 or CYP3A5 or CYP2C18 or CYP2E1 or CYP2J2 or CYP19A1 or CYP1B1 or CYP2C9 or CYP2C8 or CYP1A1 or CYP1A2 or CYP4B1 or CYP2U1 or CYP3A4 or CYP3A7 or CYP2C19 or CYP2S1 or CYP4F11 or CYP4Z1 or CYP4F12 or CYP4X1 or CYP4F8 or CYP2B6 or CYP2F1 or CYP2A13 or CYP2A7 or CYP2A6
   Evidence: PMID 12091498, 10823918

4. MAR06674, EC 1.2.1.36
   13-cis-retinal + H2O + NAD+ <=> 2 H+ + NADH + retinoate  (endoplasmic reticulum)
   Genes: ALDH1A2 or ALDH1A1
   Evidence: PMID 10559215

5. MAR06701, EC 1.14.-.-
   H+ + NADPH + O2 + retinoate => 4-hydroxy-all-trans-retinoate + H2O + NADP+  (endoplasmic reticulum)
   Genes: CYP26A1

6. MAR06703, EC 1.14.-.-
   4-hydroxy-all-trans-retinoate + H+ + NADPH + O2 => 4-oxo-all-trans-retinoate + 2 H2O + NADP+  (endoplasmic reticulum)
   Genes: CYP26B1

7. MAR08713, EC 2.4.1.17
   retinoate + UDP-glucuronate => retinoyl-glucuronide + UDP  (endoplasmic reticulum)
   Genes: UGT1A1 or UGT1A10 or UGT1A10

8. MAR06649, EC 1.14.14.1
   H+ + NADPH + O2 + retinal => 4-OH-retinal + H2O + NADP+  (endoplasmic reticulum)
   Genes: CYP1A2
   Evidence: PMID 9647871

9. MAR06650
   retinal => 9-cis-retinal  (endoplasmic reticulum)
   Genes: RBP2 or RBP1
   Evidence: PMID 9647871

10. MAR06652, EC 1.2.1.36
   9-cis-retinal + H2O + NAD+ <=> 9-cis-retinoate + 2 H+ + NADH  (endoplasmic reticulum)
   Genes: ALDH1A2 or ALDH1A1
   Evidence: PMID 11007799, 11279029, 10559215

11. MAR06665, EC 1.14.-.-
   9-cis-retinoate + NADPH + O2 => 4-oxo-9-cis-retinoate + H+ + H2O + NADP+  (endoplasmic reticulum)
   Genes: CYP26B1
   Evidence: PMID 12091498, 10823918

12. MAR06669, EC 2.4.1.17
   4-oxo-9-cis-retinoate + UDP-glucuronate => 4-oxo-9-cis-retinoyl-beta-glucuronide + UDP  (endoplasmic reticulum)
   Genes: UGT2A3 or UGT2B28 or UGT3A1 or UGT2B4 or UGT1A6 or UGT2A1 or UGT2B15 or UGT1A1 or UGT1A10 or UGT1A10
   Evidence: PMID 8295481

13. MAR06654, EC 1.14.14.1
   9-cis-retinal + H+ + NADPH + O2 => 4-OH-9-cis-retinal + H2O + NADP+  (endoplasmic reticulum)
   Genes: CYP1A2
   Evidence: PMID 9647871

14. MAR06656, EC 1.14.14.1
   4-OH-9-cis-retinal + H+ + NADPH + O2 => 4-oxo-9-cis-retinal + 2 H2O + NADP+  (endoplasmic reticulum)
   Genes: CYP1A2

15. retinol:NAD+ oxidoreductase, EC 1.1.1.1, 1.1.1.105
   NAD+ + retinol => H+ + NADH + retinal  (endoplasmic reticulum)
   Genes: HSD17B6 or RDH5 or ADHFE1 or SDR16C5 or ADH6 or ADH1A or ADH7 or ADH1B or ADH5 or ADH4 or ADH1C

16. MAR06636, EC 3.1.1.1, 3.1.1.3
   H2O + retinyl-ester => H+ + retinol + fatty acid pool  (cytosol)
   Genes: PNPLA4 or LIPE or PNPLA3 or LIPG or AADAC or DAGLA or RBP4 or CES5A or DAGLB or LIPC or CEL or CES3 or CES2 or PNLIP or PNPLA2 or LIPF or PNLIPRP1 or CES1 or PNLIPRP3

17. retinol: NADP+ oxidoreductase, EC 1.1.1.300
   NADP+ + retinol => H+ + NADPH + retinal  (cytosol)
   Genes: RDH11 or DHRS9 or RDH8 or RDH10 or RDH12 or DHRS3

18. retinal:NAD+ oxidoreductase, EC 1.2.1.36
   H2O + NAD+ + retinal => 2 H+ + NADH + retinoate  (cytosol)
   Genes: ALDH1A2 or ALDH1A1 or ALDH1A3

19. MAR06657, EC 1.14.14.1
   H+ + NADPH + O2 + retinoate => 18-hydroxy-all-trans-retinoate + H2O + NADP+  (cytosol)
   Genes: CYP3A43 or CYP2D6 or CYP3A5 or CYP2C18 or CYP2E1 or CYP2J2 or CYP19A1 or CYP1B1 or CYP2C9 or CYP2C8 or CYP1A1 or CYP1A2 or CYP4B1 or CYP2U1 or CYP3A4 or CYP3A7 or CYP2C19 or CYP2S1 or CYP4F11 or CYP4Z1 or CYP4F12 or CYP4X1 or CYP4F8 or CYP2B6 or CYP2F1 or CYP2A13 or CYP2A7 or CYP2A6
   Evidence: PMID 12091498, 10823918

20. MAR06659
   9-cis-retinoate <=> retinoate  (cytosol)
   Evidence: PMID 9647871

21. MAR06661
   13-cis-retinoate <=> retinoate  (cytosol)
   Genes: GSTM1
   Evidence: PMID 9647871

22. MAR06700, EC 1.14.-.-
   H+ + NADPH + O2 + retinoate => 4-hydroxy-all-trans-retinoate + H2O + NADP+  (cytosol)
   Genes: CYP26A1

23. MAR06702, EC 1.14.-.-
   4-hydroxy-all-trans-retinoate + H+ + NADPH + O2 => 4-oxo-all-trans-retinoate + 2 H2O + NADP+  (cytosol)
   Genes: CYP26B1

24. MAR08700
   H+ + NADPH + O2 + retinoate => 4-hydroxyretinoic acid + H2O + NADP+  (cytosol)
   Genes: CYP2J2 or CYP2C9 or CYP2C8

25. MAR06648, EC 1.14.14.1
   H+ + NADPH + O2 + retinal => 4-OH-retinal + H2O + NADP+  (cytosol)
   Genes: CYP1A2
   Evidence: PMID 9647871

26. all-trans-Retinal 11-cis-trans-isomerase
   retinal => 11-cis-retinal  (cytosol)
   Genes: RBP2 or RBP1

27. 11-cis-retinol:NAD+ oxidoreductase, EC 1.1.1.105
   11-cis-retinal + H+ + NADH <=> 11-cis-retinol + NAD+  (cytosol)
   Genes: HSD17B6 or RDH5 or RDH16 or RLBP1 or DHRS4 or SDR16C5 or RBP3

28. 11-cis-retinol: NADP+ oxidoreductase, EC 1.1.1.105
   11-cis-retinal + H+ + NADPH <=> 11-cis-retinol + NADP+  (cytosol)
   Genes: HSD17B6 or RDH5 or RDH16 or RLBP1 or DHRS4 or SDR16C5 or RBP3

29. all-trans-Retinol 11-cis-trans-isomerase
   11-cis-retinol <=> retinol  (cytosol)

30. retinol:NAD+ oxidoreductase, EC 1.1.1.1, 1.1.1.105
   NAD+ + retinol => H+ + NADH + retinal  (cytosol)
   Genes: HSD17B6 or RDH5 or ADHFE1 or SDR16C5 or ADH6 or ADH1A or ADH7 or ADH1B or ADH5 or ADH4 or ADH1C

31. MAR06690
   APE + H+ + H2O <=> PE-LD pool + retinal  (cytosol)

32. MAR06691
   A2PE-H2 + H2O <=> APE + H+ + retinal  (cytosol)

33. MAR06672
   13-cis-retinal <=> retinal  (cytosol)
   Evidence: PMID 9647871

34. MAR06634, EC 1.14.-.-
   NADPH + O2 + retinol => 4-oxoretinol + H+ + H2O + NADP+  (cytosol)
   Genes: CYP26A1

35. MAR06641, EC 1.14.-.-
   H+ + NADPH + O2 + retinol => 4-hydroxyvitamin A1 + H2O + NADP+  (cytosol)
   Genes: CYP26B1
   Evidence: PMID 9581846

36. MAR06643
   retinol => 9-cis-retinol  (cytosol)
   Genes: RBP2 or RBP1

37. 9-cis-retinol:NAD+ oxidoreductase, EC 1.1.1.105
   9-cis-retinal + H+ + NADH <=> 9-cis-retinol + NAD+  (cytosol)
   Genes: HSD17B6 or RDH5 or RDH16 or RLBP1 or DHRS4 or SDR16C5 or ADH4 or RBP3

38. MAR06645
   retinol => 13-cis-retinol  (cytosol)
   Genes: RBP2 or RBP1

39. MAR08710, EC 1.1.1.315
   13-cis-retinal + H+ + NADH <=> 13-cis-retinol + NAD+  (cytosol)
   Genes: RDH5

40. MAR06642, EC 1.14.-.-
   H+ + NADPH + O2 + retinol => 4-hydroxyvitamin A1 + H2O + NADP+  (endoplasmic reticulum)
   Genes: CYP26B1
   Evidence: PMID 9581846

41. MAR06653, EC 1.14.14.1
   9-cis-retinal + H+ + NADPH + O2 => 4-OH-9-cis-retinal + H2O + NADP+  (cytosol)
   Genes: CYP1A2
   Evidence: PMID 9647871

42. MAR06655, EC 1.14.14.1
   4-OH-9-cis-retinal + H+ + NADPH + O2 => 4-oxo-9-cis-retinal + 2 H2O + NADP+  (cytosol)
   Genes: CYP1A2

43. MAR06664, EC 1.14.-.-
   9-cis-retinoate + NADPH + O2 => 4-oxo-9-cis-retinoate + H+ + H2O + NADP+  (cytosol)
   Genes: CYP26B1
   Evidence: PMID 12091498, 10823918

44. MAR06668, EC 2.4.1.17
   4-oxo-9-cis-retinoate + UDP-glucuronate <=> 4-oxo-9-cis-retinoyl-beta-glucuronide + UDP  (cytosol)
   Genes: UGT2A3 or UGT2B28 or UGT3A1 or UGT2B4 or UGT1A6 or UGT2A1 or UGT2B15 or UGT1A1 or UGT1A10 or UGT1A10
   Evidence: PMID 8295481

45. MAR06675, EC 1.2.1.36
   13-cis-retinal + H2O + NAD+ <=> 13-cis-retinoate + 2 H+ + NADH  (cytosol)
   Genes: ALDH1A2 or ALDH1A1
   Evidence: PMID 10559215, 11007799

46. MAR06679, EC 2.4.1.17
   13-cis-retinoate + UDP-glucuronate => 13-cis-retinoyl-glucuronide + UDP  (cytosol)
   Genes: UGT2A3 or UGT2B28 or UGT3A1 or UGT2B4 or UGT1A6 or UGT2A1 or UGT2B15 or UGT1A1 or UGT1A10 or UGT1A10
   Evidence: PMID 10702251

47. MAR06687, EC 1.14.-.-
   13-cis-retinoate + H+ + NADPH + O2 => 5,8-epoxy-13-cis-retinoate + H2O + NADP+  (cytosol)
   Genes: CYP26B1
   Evidence: PMID 11221542

48. MAR06676, EC 1.2.1.36
   13-cis-retinal + H2O + NAD+ <=> 13-cis-retinoate + 2 H+ + NADH  (endoplasmic reticulum)
   Genes: ALDH1A2 or ALDH1A1
   Evidence: PMID 10559215, 11007799

49. MAR06680, EC 2.4.1.17
   13-cis-retinoate + UDP-glucuronate => 13-cis-retinoyl-beta-D-glucuronide + UDP  (endoplasmic reticulum)
   Genes: UGT2A3 or UGT2B28 or UGT3A1 or UGT2B4 or UGT1A6 or UGT2A1 or UGT2B15 or UGT1A1 or UGT1A10 or UGT1A10
   Evidence: PMID 10702251

50. MAR06682, EC 1.14.-.-
   13-cis-retinoate + H+ + NADPH + O2 => 4-oxo-13-cis-retinoate + H2O + NADP+  (endoplasmic reticulum)
   Genes: CYP26B1
   Evidence: PMID 12091498, 10823918

51. MAR08717, EC 2.4.1.17
   13-cis-retinoate + UDP-glucuronate => 13-cis-retinoyl-glucuronide + UDP  (endoplasmic reticulum)
   Genes: UGT1A1 or UGT1A10 or UGT1A10

52. MAR06677, EC 1.14.-.-
   13-cis-retinal + H+ + NADPH + O2 => 4-OH-13-cis-retinal + H2O + NADP+  (cytosol)
   Genes: CYP26A1
   Evidence: PMID 9647871

53. MAR06678, EC 1.14.-.-
   13-cis-retinal + H+ + NADPH + O2 => 4-OH-13-cis-retinal + H2O + NADP+  (endoplasmic reticulum)
   Genes: CYP26A1
   Evidence: PMID 9647871

54. MAR06692
   A2PE-H2 + FAD <=> A2PE + FADH2  (cytosol)

55. MAR06693
   A2PE + H2O <=> H+ + N-retinylidene-N-retinylethanolamine + phosphatidate-LD-PE pool  (cytosol)

56. beta-carotene:oxygen 15,15'-oxidoreductase (bond-cleaving), EC 3.1.6.14
   beta-carotene + O2 => 2 retinal  (cytosol)
   Genes: BCO1

Genes: RDH11, DHRS9, RDH8, RDH10, RDH12, DHRS3, HSD17B6, RDH5, ADHFE1, SDR16C5, ADH6, ADH1A, ADH7, ADH1B, ADH5, ADH4, ADH1C, CYP26A1, PNPLA4, LIPE, PNPLA3, LIPG, AADAC, DAGLA, RBP4, CES5A, DAGLB, LIPC, CEL, CES3, CES2, PNLIP, PNPLA2, LIPF, PNLIPRP1, CES1, PNLIPRP3, RDH16, RLBP1, DHRS4, RBP3, CYP26B1, RBP2, RBP1, ALDH1A2, ALDH1A1, ALDH1A3, CYP1A2, CYP3A43, CYP2D6, CYP3A5, CYP2C18, CYP2E1, CYP2J2, CYP19A1, CYP1B1, CYP2C9, CYP2C8, CYP1A1, CYP4B1, CYP2U1, CYP3A4, CYP3A7, CYP2C19, CYP2S1, CYP4F11, CYP4Z1, CYP4F12, CYP4X1, CYP4F8, CYP2B6, CYP2F1, CYP2A13, CYP2A7, CYP2A6, GSTM1, UGT2A3, UGT2B28, UGT3A1, UGT2B4, UGT1A6, UGT2A1, UGT2B15, UGT1A1, UGT1A10, BCO1